# Cardiolipin Biosynthesis CL(14:0/14:1(11Z)/20:1(11Z)/24:1(11Z)) (SMP0007596, PW008454)

Organism: Saccharomyces cerevisiae
Category: Metabolite Pathway / Metabolic

## Description
The biosynthesis of cardiolipin (CL) begins in the endoplasmic reticulum. Glycerone phosphate interacts with an NADPH resulting in the release of NADP and glycerol 3-phosphate. Glycerol 3-phosphate reacts with glycerol-3-phosphate O-acyltransferase resulting in the release of 1-acyl-sn-glycerol 3-phosphate (lysophosphatidic acid or LysoPA). The resulting compound reacts with an acyl-CoA via lysophosphatidate acyltransferase, resulting in the release of a phosphatidic acid (PA or 1,2-diacyl-sn-glycerol 3-phosphate). Phosphatidic acid is transported to the mitochondrial outer membrane. Once in, it gets transported into the mitochondrial inner membrane. The phosphatidic acid reacts with cytidine triphosphate through a phosphatidate cytidyltransferase resulting in the release of a CDP-diacylglycerol (CDP-DG). The resulting compound reacts with a glycerol 3-phosphate through a CDP-diacylglycerol-glycerol-3-phosphate 3-phosphatidyltransferase resulting in the release of cytidine monophosphate and phosphatidylglycerophosphate (PGP). PGP reacts with phosphatidylglycerophosphatase GEP4 resulting in the release of phosphatidylglycerol (PG). PG reacts with a CDP-DG through a cardiolipin synthase resulting in the release of CL and cytidine monophosphate. Cardiolipin remodelling begins with the removal of an acyl chain to form 1-monolysocardiolipin (1-MLCL) via the lipase Cld1p. This is followed by the enzyme Taz1p transferring an acyl chain from a phospholipid (e.g. phosphatidylcholine) to reform cardiolipin.

## Reactions and transport
1. Hydrogen Ion + Glycerone phosphate + NADPH => NADP + Glycerol 3-phosphate
2. (2E)-Hexadecenoyl-CoA + Glycerol 3-phosphate => Coenzyme A + 1-palmitoylglycerol 3-phosphate; catalysed by Glycerol-3-phosphate O-acyltransferase (GPT2, SCT1)
3. Palmityl-CoA + 1-palmitoylglycerol 3-phosphate => Coenzyme A + PA(14:0/14:1(11Z)); catalysed by oleoyl-CoA: lysophosphatidate acyltransferase (LOA1, ALE1, TGL4, SLC1, TGL5)
4. Transport: PA(14:0/14:1(11Z)) [Mitochondrial Outer Membrane] => PA(14:0/14:1(11Z)) [Inner Membrane]; transporter: Ups1/Mdm35p heterodimer (UPS1, MDM35)
5. Transport: PA(14:0/14:1(11Z)) [Endoplasmic Reticulum] => PA(14:0/14:1(11Z)) [Mitochondrial Outer Membrane]; transporter: ERMES COMPLEX (MMM1, MDM12, MDM10, MDM34)
6. PA(14:0/14:1(11Z)) + Cytidine triphosphate + Hydrogen Ion => CDP-DG(14:0/14:1(11Z)) + Pyrophosphate; catalysed by Phosphatidate cytidylyltransferase (CDS1, TAM41); EC 2.7.7.41
7. CDP-DG(14:0/14:1(11Z)) + Glycerol 3-phosphate => Cytidine monophosphate + PGP(16:0/16:0) + Hydrogen Ion; catalysed by CDP-diacylglycerol--glycerol-3-phosphate 3-phosphatidyltransferase (PGS1); EC 2.7.8.5
8. Water + PGP(16:0/16:0) => PG(16:0/16:0) + Phosphate; catalysed by Phosphatidylglycerophosphatase GEP4, mitochondrial (GEP4); EC 3.1.3.27
9. PG(16:0/16:0) + CDP-DG(20:1(11Z)/24:1(11Z)) => Cytidine monophosphate + Hydrogen Ion + CL(14:0/14:1(11Z)/20:1(11Z)/24:1(11Z)); catalysed by Cardiolipin synthase (CMP-forming) (CRD1); EC 2.7.8.41
10. CL(14:0/14:1(11Z)/20:1(11Z)/24:1(11Z)) => CL(14:0/14:1(11Z)/20:1(11Z)/24:1(11Z)) (the change is not specified)
11. CL(14:0/14:1(11Z)/20:1(11Z)/24:1(11Z)) => 1-MLCL(0:0/16:0/16:0/16:0); catalysed by lipase Cldp1 (CENPK1137D_3078)
12. 1-MLCL(0:0/16:0/16:0/16:0) => 2-MLCL(16:0/16:0/16:0/0:0)
13. 2-MLCL(16:0/16:0/16:0/0:0) => 2-MLCL(16:0/16:0/16:0/0:0) (the change is not specified)
14. 2-MLCL(16:0/16:0/16:0/0:0) => CL(14:0/14:1(11Z)/20:1(11Z)/24:1(11Z)); catalysed by transacylase Taz1p (CENPK1137D_1833)

## Proteins
Glycerol-3-phosphate O-acyltransferase 2 (GPT2, P36148); Glycerol-3-phosphate O-acyltransferase 1 (SCT1, P32784); acyl-CoA:lyso-phospholipid acyltransferase (ALE1, Q08548); Probable 1-acyl-sn-glycerol-3-phosphate acyltransferase (SLC1, P33333); Lipase 4 (TGL4, P36165); Lysophosphatidic acid:oleoyl-CoA acyltransferase 1 (LOA1, Q06508); Lipase 5 (TGL5, Q12043); CDP-diacylglycerol--glycerol-3-phosphate 3-phosphatidyltransferase (PGS1, P25578); Phosphatidate cytidylyltransferase, mitochondrial (TAM41, P53230); Phosphatidylglycerophosphatase GEP4, mitochondrial (GEP4, P38812); Protein UPS1, mitochondrial (UPS1, Q05776); Mitochondrial distribution and morphology protein 34 (MDM34, P53083); Phosphatidate cytidylyltransferase (CDS1, P38221); Mitochondrial distribution and morphology protein 35 (MDM35, O60200); Maintenance of mitochondrial morphology protein 1 (MMM1, P41800); Mitochondrial distribution and morphology protein 10 (MDM10, P18409); Mitochondrial distribution and morphology protein 12 (MDM12, Q92328); Cardiolipin synthase (CMP-forming) (CRD1, Q07560); lipase Cldp1 (CENPK1137D_3078, N1P9W4); transacylase Taz1p (CENPK1137D_1833, N1NWI7)

## Metabolites
(2E)-Hexadecenoyl-CoA; 1-MLCL(0:0/16:0/16:0/16:0); 1-palmitoylglycerol 3-phosphate; 2-MLCL(16:0/16:0/16:0/0:0); CDP-DG(14:0/14:1(11Z)); CDP-DG(20:1(11Z)/24:1(11Z)); CL(14:0/14:1(11Z)/20:1(11Z)/24:1(11Z)); Coenzyme A; Cytidine monophosphate; Cytidine triphosphate; Glycerol 3-phosphate; Glycerone phosphate; Hydrogen Ion; NADP; NADPH; PA(14:0/14:1(11Z)); PG(16:0/16:0); PGP(16:0/16:0); Palmityl-CoA; Phosphate; Pyrophosphate; Water

## References
PMID 8196651, PMID 7961476, PMID 15210723, PMID 7476212, PMID 8789261, PMID 9169874, PMID 11544256, PMID 8196765, PMID 24374639, PMID 7608137, PMID 1332308, PMID 8972579, PMID 8203164